Reactions with no subsystem in Methylomonas koyamae
Subsystem of Methylomonas_koyamae_model (xinlia/BuildGEM), a genome-scale metabolic model of Methylomonas koyamae. It holds 12 reactions.

1. Isocitrate:NADP+ oxidoreductase (decarboxylating) Citrate cycle (TCA cycle) EC:1.1.1.42 (r0422)
   Isocitrate + Nicotinamide adenine dinucleotide phosphate → Oxalatosuccinate(3-) + H+ + Nicotinamide adenine dinucleotide phosphate - reduced  (cytosol)

2. Oxalosuccinate:NADP+ oxidoreductase (decarboxylating) Citrate cycle (TCA cycle) EC:1.1.1.42 (r0082)
   Oxalatosuccinate(3-) + H+ → 2-Oxoglutarate + CO2  (cytosol)

3. Acetate:CoA ligase (AMP-forming) Pyruvate metabolism EC:6.2.1.1 (r0097)
   Acetate + ATP C10H12N5O13P3 + H+ → Acetyl adenylate + Diphosphate  (cytosol)

4. Acetyl adenylate:CoA ligase (AMP-forming) Pyruvate metabolism EC:6.2.1.1 (r0068)
   Acetyl adenylate + Coenzyme A → Acetyl-CoA + AMP C10H12N5O7P + H+  (cytosol)

5. Formamidopyrimidine nucleoside triphosphate 7,8-8,9-dihydrolase Folate biosynthesis EC:3.5.4.16 (r0775)
   Formamidopyrimidine nucleoside triphosphate + H2O → 2,5-Diaminopyrimidine nucleoside triphosphate + Formate + 5 H+  (cytosol)

6. methanol dehydrogenase (cytochrome c) (MEOHDHipp)
   2 ferricytochrome c + methanol → formaldehyde + 2 ferrocytochrome c + 2 H(+)  (periplasm)

7. 5,6,7,8-tetrahydromethanopterin hydro-lyase (FAEi)
   formaldehyde + 5,6,7,8-tetrahydromethanopterin → 5,10-methylene-tetrahydromethanopterin + H2O  (cytosol)

8. nad(p)-dependent methylene h4mpt dehydrogenase (MTDBi)
   5,10-methylene-tetrahydromethanopterin + Nicotinamide adenine dinucleotide phosphate → 5,10-methenyltetrahydromethanopterin + Nicotinamide adenine dinucleotide phosphate - reduced  (cytosol)

9. n(5),n(10)-methenyltetrahydromethanopterin cyclohydrolase (MCHi)
   5,10-methenyltetrahydromethanopterin + H2O → 5-formyl-tetrahydromethanopterin + H+  (cytosol)

10. formylmethanofuran-tetrahydromethanopterin formyltransferase (FTR)
   methanofuranate + 5-formyl-tetrahydromethanopterin → N-formylmethanofuran + 5,6,7,8-tetrahydromethanopterin + H+  (cytosol)

11. formylmethanofuran dehydrogenase (FMFRDHi)
   N-formylmethanofuran + H2O → Formate + methanofuranate  (cytosol)

12. Formylmethanofuran:ferredoxin oxidoreductase (FWDi)
   CO2 + methanofuranate + 2 Reduced ferredoxin + 2 H+ → 2 Oxidized ferredoxin + H2O + N-formylmethanofuran  (cytosol)